Citrate cycle (TCA cycle) in Arcobacter butzleri (strain RM4018)
Subsystem of Path2Models BMID000000140660, a genome-scale metabolic model of Arcobacter butzleri (strain RM4018). It holds 23 reactions and 36 genes.
The model assigns no subsystems; reactions are grouped by the KEGG pathway of their KEGG reaction, so a group may be only a fragment of its pathway. Arrows are two-way because the pipeline did not curate directions.

reaction | equation | compartment | EC | gene rule | PMID
MNXR5404_i: oxalosuccinate carboxy-lyase (2-oxoglutarate-forming) | H(+) + oxalatosuccinate(3-) <=> CO(2) + 2-oxoglutarate | intracellular | 1.1.1.41, 1.1.1.42, 4.1.1.- | ABU_RS06555 [Abu_1314] or MetaCyc_GHWO_1312_MONOMER | -
MNXR3972_i: 2-oxoglutarate:ferredoxin oxidoreductase (decarboxylating) | 2 H(+) + CO(2) + 2 reduced ferredoxin + succinyl-CoA(5-) <=> CoA + 2 oxidized ferredoxin + 2-oxoglutarate | intracellular | 1.2.7.3 | ABU_RS04275 [Abu_0854] or ABU_RS04280 [Abu_0855] or ABU_RS04285 [Abu_0856] or ABU_RS04290 [Abu_0857] or lpdA [Abu_1474] | -
MNXR31728_i: Isocitrate:NAD+ oxidoreductase (decarboxylating) | NAD(+) + isocitrate(3-) <=> NADH(2-) + CO(2) + 2-oxoglutarate | intracellular | 1.1.1.286, 1.1.1.41 | ABU_RS06555 [Abu_1314] | -
MNXR59171_i: R00621 | 2 H(+) + 2-oxoglutarate + Thiamine diphosphate <=> CO(2) + 3-Carboxy-1-hydroxypropyl-ThPP | intracellular | 1.2.4.2 | ABU_RS04275 [Abu_0854] or ABU_RS04280 [Abu_0855] or ABU_RS04285 [Abu_0856] or ABU_RS04290 [Abu_0857] or lpdA [Abu_1474] | -
MNXR59473_i: R03316 | [Dihydrolipoyllysine-residue succinyltransferase] S-succinyldihydrolipoyllysine + Thiamine diphosphate <=> 3-Carboxy-1-hydroxypropyl-ThPP + Enzyme N6-(lipoyl)lysine | intracellular | 1.2.4.2 | ABU_RS04275 [Abu_0854] or ABU_RS04280 [Abu_0855] or ABU_RS04285 [Abu_0856] or ABU_RS04290 [Abu_0857] or lpdA [Abu_1474] | -
MNXR59470_i: R03270 | H(+) + [Dihydrolipoyllysine-residue acetyltransferase] S-acetyldihydrolipoyllysine + Thiamine diphosphate <=> 2-Hydroxyethyl-ThPP + Enzyme N6-(lipoyl)lysine | intracellular | 1.2.4.1 | aceE [Abu_1472] or ABU_RS07350 [Abu_1473] or lpdA [Abu_1474] | -
MNXR59103_i: pyruvate:thiamin diphosphate acetaldehydetransferase (decarboxylating) | H(+) + H(+) + pyruvate + Thiamine diphosphate <=> CO(2) + 2-Hydroxyethyl-ThPP | intracellular | 1.2.4.1, 2.2.1.6, 4.1.1.1 | aceE [Abu_1472] or ABU_RS05790 [Abu_1156] or ilvN [Abu_1157] or ABU_RS10715 [Abu_2149] or ABU_RS07350 [Abu_1473] or lpdA [Abu_1474] or MetaCyc_GHWO_1470_MONOMER | -
MNXR4383_i: ATP:oxaloacetate carboxy-lyase (transphosphorylating;phosphoenolpyruvate-forming) | CO(2) + ADP + phosphoenolpyruvate <=> ATP + oxaloacetate | intracellular | 4.1.1.49 | pckA [Abu_1227] or MetaCyc_GHWO_1225_MONOMER | -
MNXR1298_i: acetyl-CoA:oxaloacetate C-acetyltransferase (thioester-hydrolysing) | H2O + acetyl-CoA(4-) + oxaloacetate <=> H(+) + CoA + citrate | intracellular | 2.3.3.1, 2.3.3.3, 4.1.3.7 | ABU_RS01550 [Abu_0310] or ABU_RS09620 [Abu_1927] or MetaCyc_GHWO_309_MONOMER | -
MNXR443_i: citrate hydro-lyase (cis-aconitate-forming) | H2O + cis-aconitate(3-) <=> citrate | intracellular | 4.2.1.3, 4.2.1.4 | acnD [Abu_0278] or ABU_RS07180 [Abu_1439] or MetaCyc_GHWO_277_MONOMER or MetaCyc_GHWO_1437_MONOMER | -
MNXR389_i: acetyl-CoA:oxaloacetate C-acetyltransferase [(pro-S)-carboxymethyl-forming, ADP-phosphorylating] | CoA + citrate + ATP <=> acetyl-CoA(4-) + oxaloacetate + ADP + phosphate | intracellular | 2.3.3.8, 4.1.3.6 | ABU_RS01550 [Abu_0310] or ABU_RS09620 [Abu_1927] | -
MNXR15075_i: acetyl-CoA:enzyme N6-(dihydrolipoyl)lysine S-acetyltransferase | dihydrolipoylprotein + acetyl-CoA(4-) <=> CoA + [Dihydrolipoyllysine-residue acetyltransferase] S-acetyldihydrolipoyllysine | intracellular | 2.3.1.12 | ABU_RS07350 [Abu_1473] or aceE [Abu_1472] or lpdA [Abu_1474] | -
MNXR56605_i: pyruvate:ferredoxin 2-oxidoreductase (CoA-acetylating) | H(+) + CO(2) + reduced ferredoxin + acetyl-CoA(4-) <=> CoA + oxidized ferredoxin + pyruvate | intracellular | 1.2.7.-, 1.2.7.1 | aceE [Abu_1472] or ABU_RS07350 [Abu_1473] or lpdA [Abu_1474] | -
MNXR4112_i: Pyruvate:carbon-dioxide ligase (ADP-forming) | pyruvate + ATP + bicarbonate <=> H(+) + oxaloacetate + ADP + phosphate | intracellular | 6.4.1.1 | ABU_RS00885 [Abu_0176] or ABU_RS03030 [Abu_0605] or ABU_RS06125 [Abu_1226] or MetaCyc_GHWO_176_MONOMER or MetaCyc_GHWO_1224_MONOMER | -
MNXR3464_i: (S)-malate:NAD+ oxidoreductase | H(+) + NADH(2-) + oxaloacetate <=> NAD(+) + (S)-malate | intracellular | 1.1.1.299, 1.1.1.37, 1.1.1.38 | ABU_RS06560 [Abu_1315] or MetaCyc_GHWO_1313_MONOMER | -
MNXR2338_i: (S)-malate hydro-lyase (fumarate-forming) | H2O + fumarate(2-) <=> (S)-malate | intracellular | 4.2.1.2 | fumC [Abu_0719] or ABU_RS09625 [Abu_1928] or MetaCyc_GHWO_717_MONOMER or MetaCyc_GHWO_1926_MONOMER | -
MNXR60456_i: enzyme N6-(dihydrolipoyl)lysine:NAD+ oxidoreductase | H(+) + NADH(2-) + Enzyme N6-(lipoyl)lysine <=> dihydrolipoylprotein + NAD(+) | intracellular | 1.8.1.4 | lpdA [Abu_1474] or ABU_RS04275 [Abu_0854] or ABU_RS04280 [Abu_0855] or ABU_RS04285 [Abu_0856] or ABU_RS04290 [Abu_0857] or aceE [Abu_1472] or ABU_RS07350 [Abu_1473] | -
MNXR15076_i: succinyl-CoA:enzyme N6-(dihydrolipoyl)lysine S-succinyltransferase | dihydrolipoylprotein + succinyl-CoA(5-) <=> CoA + [Dihydrolipoyllysine-residue succinyltransferase] S-succinyldihydrolipoyllysine | intracellular | 2.3.1.61 | ABU_RS04275 [Abu_0854] or ABU_RS04280 [Abu_0855] or ABU_RS04285 [Abu_0856] or ABU_RS04290 [Abu_0857] or lpdA [Abu_1474] | -
MNXR55831_i: GTP:oxaloacetate carboxy-lyase (adding GTP;phosphoenolpyruvate-forming) | H(+) + oxaloacetate + GTP <=> CO(2) + GDP(2-) + phosphoenolpyruvate | intracellular | 4.1.1.32 | pckA [Abu_1227] | -
MNXR57656_i: ITP:oxaloacetate carboxy-lyase (adding ITP; phosphoenolpyruvate-forming) | H(+) + CO(2) + phosphoenolpyruvate + IDP <=> ITP(3-) + oxaloacetate | intracellular | 4.1.1.32, 4.1.1.49 | pckA [Abu_1227] | -
MNXR35657_i: Isocitrate:NADP+ oxidoreductase | H(+) + oxalatosuccinate(3-) + NADPH <=> NADP(+) + isocitrate(3-) | intracellular | 1.1.1.42 | ABU_RS06555 [Abu_1314] | -
MNXR30609_i: isocitrate hydro-lyase (cis-aconitate-forming) | H2O + cis-aconitate(3-) <=> isocitrate(3-) | intracellular | 4.2.1.3 | acnD [Abu_0278] or ABU_RS07180 [Abu_1439] | -
MNXR35686_i: Succinate:ubiquinone oxidoreductase | succinate(2-) + Ubiquinone <=> Ubiquinol + fumarate(2-) | intracellular | 1.3.5.1 | ABU_RS01495 [Abu_0299] or ABU_RS01500 [Abu_0300] or ABU_RS01505 [Abu_0301] | -